Pathway: Metabolic pathways - Streptomyces rochei (part 5 of 9)
KEGG pathway srj01100
Organism: Streptomyces rochei (Prokaryotes > Bacteria > Actinomycetota > Streptomyces)
Projected from a reference pathway through KEGG orthologs, so not all of it need apply to this organism.

## Molybdenum cofactor biosynthesis, GTP => molybdenum cofactor (module M00880, partly present)
1. GTP <=> (8S)-3',8-Cyclo-7,8-dihydroguanosine 5'-triphosphate. GTP + S-Adenosyl-L-methionine + Reduced acceptor <=> (8S)-3',8-Cyclo-7,8-dihydroguanosine 5'-triphosphate + 5'-Deoxyadenosine + L-Methionine + Acceptor (R09394, EC 4.1.99.22). Catalysed by GTP 3',8-cyclase: SRO_5643.
2. (8S)-3',8-Cyclo-7,8-dihydroguanosine 5'-triphosphate <=> Precursor Z. (8S)-3',8-Cyclo-7,8-dihydroguanosine 5'-triphosphate + H2O <=> Precursor Z + Diphosphate (R11372, EC 4.6.1.17). Catalysed by cyclic pyranopterin monophosphate synthase: SRO_4295.
3. Precursor Z <=> Molybdopterin. Precursor Z + 2 Thiocarboxy-[sulfur-carrier protein] <=> Molybdopterin + 2 Sulfur-carrier protein (R09395, EC 2.8.1.12). Catalysed by molybdopterin synthase catalytic subunit: SRO_2608.
4. Molybdopterin <=> Adenylated molybdopterin. Reaction R09726. No gene is listed for this step.
5. Adenylated molybdopterin <=> Molybdoenzyme molybdenum cofactor. Adenylated molybdopterin + Molybdate <=> Molybdoenzyme molybdenum cofactor + AMP + H2O (R09735, EC 2.10.1.1). Catalysed by molybdopterin molybdotransferase: SRO_3607, SRO_4294.

## Ergothioneine biosynthesis, bacteria, histidine => ergothioneine (module M01062, partly present)
1. L-Glutamate + L-Cysteine <=> gamma-L-Glutamyl-L-cysteine. ATP + L-Glutamate + L-Cysteine <=> ADP + Orthophosphate + gamma-L-Glutamyl-L-cysteine (R00894, EC 6.3.2.2). Catalysed by glutamate---cysteine ligase: SRO_0885; glutamate---cysteine ligase / carboxylate-amine ligase: SRO_0969, SRO_6737.
2. New starting compound: L-Histidine <=> Hercynine. L-Histidine + 3 S-Adenosyl-L-methionine + H+ <=> Hercynine + 3 S-Adenosyl-L-homocysteine (R01169, EC 2.1.1.44). Catalysed by L-histidine Nalpha-methyltransferase: SRO_0888.
3. gamma-L-Glutamyl-L-cysteine + Hercynine <=> gamma-L-Glutamyl-S-(hercyn-2-yl)-L-cysteine S-oxide. Hercynine + gamma-L-Glutamyl-L-cysteine + Oxygen <=> gamma-L-Glutamyl-S-(hercyn-2-yl)-L-cysteine S-oxide + H2O (R11013, EC 1.14.99.50). Catalysed by gamma-glutamyl hercynylcysteine S-oxide synthase: SRO_0886.
4. gamma-L-Glutamyl-S-(hercyn-2-yl)-L-cysteine S-oxide <=> S-(Hercyn-2-yl)-L-cysteine S-oxide. gamma-L-Glutamyl-S-(hercyn-2-yl)-L-cysteine S-oxide + H2O <=> S-(Hercyn-2-yl)-L-cysteine S-oxide + L-Glutamate (R11021, EC 3.5.1.118). Catalysed by gamma-glutamyl hercynylcysteine S-oxide hydrolase: SRO_0887.
5. S-(Hercyn-2-yl)-L-cysteine S-oxide <=> Ergothioneine. Reaction R11023. No gene is listed for this step.

## Phenylalanine biosynthesis, chorismate => phenylpyruvate => phenylalanine (module M00024, partly present)
1. Chorismate <=> Prephenate (R01715, EC 5.4.99.5). Catalysed by chorismate mutase: SRO_5459; chorismate mutase: SRO_2966; chorismate mutase: SRO_5708.
2. Prephenate <=> Phenylpyruvate. Prephenate <=> Phenylpyruvate + H2O + CO2 (R01373, EC 4.2.1.51). Catalysed by prephenate dehydratase: SRO_3748.
3. Phenylpyruvate <=> L-Phenylalanine. L-Phenylalanine + 2-Oxoglutarate <=> Phenylpyruvate + L-Glutamate (R00694, EC 2.6.1.1, 2.6.1.9). Catalysed by aspartate aminotransferase: SRO_2491, SRO_3078; histidinol-phosphate aminotransferase: SRO_3732, SRO_5411, SRO_5603.

## C1-unit interconversion, prokaryotes (module M00140, partly present)
1. Tetrahydrofolate <=> 5,10-Methylenetetrahydrofolate. 5,10-Methylenetetrahydrofolate + Glycine + H2O <=> Tetrahydrofolate + L-Serine (R00945, EC 2.1.2.1). Catalysed by glycine hydroxymethyltransferase: SRO_2367, SRO_2473, SRO_2913.
2. 5,10-Methylenetetrahydrofolate <=> 5,10-Methenyltetrahydrofolate. 5,10-Methylenetetrahydrofolate + NADP+ <=> 5,10-Methenyltetrahydrofolate + NADPH (R01220, EC 1.5.1.5). Catalysed by methylenetetrahydrofolate dehydrogenase (NADP+) / methenyltetrahydrofolate cyclohydrolase: SRO_0667, SRO_2931.
3. 5,10-Methenyltetrahydrofolate <=> 10-Formyltetrahydrofolate. 5,10-Methenyltetrahydrofolate + H2O <=> 10-Formyltetrahydrofolate + H+ (R01655, EC 3.5.4.9). Catalysed by methylenetetrahydrofolate dehydrogenase (NADP+) / methenyltetrahydrofolate cyclohydrolase: SRO_0667, SRO_2931.
4. 10-Formyltetrahydrofolate <=> Tetrahydrofolate. Reaction R00943. No gene is listed for this step.

## Histidine degradation, histidine => N-formiminoglutamate => glutamate (module M00045, partly present)
1. L-Histidine <=> Urocanate. L-Histidine <=> Urocanate + Ammonia (R01168, EC 4.3.1.3). Catalysed by histidine ammonia-lyase: SRO_2824, SRO_6323.
2. Urocanate <=> 4-Imidazolone-5-propanoate. 4-Imidazolone-5-propanoate <=> Urocanate + H2O (R02914, EC 4.2.1.49). Catalysed by urocanate hydratase: SRO_4417.
3. 4-Imidazolone-5-propanoate <=> N-Formimino-L-glutamate. 4-Imidazolone-5-propanoate + H2O <=> N-Formimino-L-glutamate (R02288, EC 3.5.2.7). Catalysed by imidazolonepropionase: SRO_4420.
4. N-Formimino-L-glutamate <=> N-Formyl-L-glutamate. Reaction R02286. No gene is listed for this step.
5. N-Formyl-L-glutamate <=> L-Glutamate. Reaction R00525. No gene is listed for this step.

## Isoleucine biosynthesis, pyruvate => 2-oxobutanoate (module M00535, partly present)
1. Pyruvate <=> (R)-2-Methylmalate. Reaction R07399. No gene is listed for this step.
2. (R)-2-Methylmalate <=> 2-Methylmaleate. (R)-2-Methylmalate <=> 2-Methylmaleate + H2O (R03896, EC 4.2.1.35). Catalysed by 3-isopropylmalate/(R)-2-methylmalate dehydratase large subunit: SRO_2271; 3-isopropylmalate/(R)-2-methylmalate dehydratase small subunit: SRO_2270.
3. 2-Methylmaleate <=> D-erythro-3-Methylmalate. 2-Methylmaleate + H2O <=> D-erythro-3-Methylmalate (R03898, EC 4.2.1.35). Catalysed by 3-isopropylmalate/(R)-2-methylmalate dehydratase large subunit: SRO_2271; 3-isopropylmalate/(R)-2-methylmalate dehydratase small subunit: SRO_2270.
4. D-erythro-3-Methylmalate <=> 2-Oxobutanoate. 2-Oxobutanoate + CO2 + NADH + H+ <=> D-erythro-3-Methylmalate + NAD+ (R00994, EC 1.1.1.85). Catalysed by 3-isopropylmalate dehydrogenase: SRO_2308.

## Guanine ribonucleotide degradation, GMP => Urate (module M00959, partly present)
1. GMP <=> Guanosine. GMP + H2O <=> Guanosine + Orthophosphate (R01227, EC 3.1.3.5). Catalysed by 5'-nucleotidase: SRO_5845; 5'-nucleotidase: SRO_4641.
2. Guanosine <=> Guanine. Guanosine + Orthophosphate <=> Guanine + alpha-D-Ribose 1-phosphate (R02147, EC 2.4.2.1). Catalysed by purine-nucleoside phosphorylase: SRO_2843; purine-nucleoside/S-methyl-5'-thioadenosine phosphorylase / adenosine deaminase: SRO_5382.
3. Guanine <=> Xanthine. Reaction R01676. No gene is listed for this step.
4. Xanthine <=> Urate. Reaction R02103 (SRO_1037, SRO_6914, SRO_1038, SRO_6913, SRO_1039, SRO_6912), as in step 1 of module M00546.

## Thiamine salvage pathway, HMP/HET => TMP (module M00899, partly present)
1. 5-(2-Hydroxyethyl)-4-methylthiazole <=> 4-Methyl-5-(2-phosphooxyethyl)thiazole. Reaction R04448. No gene is listed for this step.
2. New starting compound: 4-Amino-5-hydroxymethyl-2-methylpyrimidine <=> 4-Amino-2-methyl-5-(phosphooxymethyl)pyrimidine. ATP + 4-Amino-5-hydroxymethyl-2-methylpyrimidine <=> ADP + 4-Amino-2-methyl-5-(phosphooxymethyl)pyrimidine (R03471, EC 2.7.1.49). Catalysed by hydroxymethylpyrimidine/phosphomethylpyrimidine kinase: SRO_2259.
3. 4-Amino-2-methyl-5-(phosphooxymethyl)pyrimidine <=> 4-Amino-5-hydroxymethyl-2-methylpyrimidine diphosphate. Reaction R04509 (SRO_2259), as in step 7 of module M00895.
4. 4-Amino-5-hydroxymethyl-2-methylpyrimidine diphosphate + 4-Methyl-5-(2-phosphooxyethyl)thiazole <=> Thiamin monophosphate. 4-Amino-5-hydroxymethyl-2-methylpyrimidine diphosphate + 4-Methyl-5-(2-phosphooxyethyl)thiazole <=> Diphosphate + Thiamin monophosphate (R03223, EC 2.5.1.3). Catalysed by thiamine-phosphate pyrophosphorylase: SRO_5355.

## Zeaxanthin biosynthesis, lycopene => beta-carotene => zeaxanthin (module M01045, partly present)
1. Lycopene <=> gamma-Carotene (R05341, EC 5.5.1.19). Catalysed by lycopene beta-cyclase: SRO_7454.
2. gamma-Carotene <=> beta-Carotene (R03824, EC 5.5.1.19). Catalysed by lycopene beta-cyclase: SRO_7454.
3. beta-Carotene => beta-Cryptoxanthin. Reaction R07558. No gene is listed for this step.
4. beta-Cryptoxanthin => Zeaxanthin. Reaction R07559. No gene is listed for this step.

## Further reactions
* Acetoacetyl-[acp] <=> (3R)-3-Hydroxybutanoyl-[acyl-carrier protein]. (3R)-3-Hydroxybutanoyl-[acyl-carrier protein] + NADP+ <=> Acetoacetyl-[acp] + NADPH + H+ (R04533, EC 1.1.1.100). Catalysed by 3-oxoacyl-[acyl-carrier protein] reductase: SRO_0273, SRO_0557, SRO_1807, SRO_3813, SRO_5447, SRO_5633, SRO_5653, SRO_6142.
* Butyryl-[acp] + Malonyl-[acyl-carrier protein] <=> 3-Oxohexanoyl-[acp]. Butyryl-[acp] + Malonyl-[acyl-carrier protein] <=> 3-Oxohexanoyl-[acp] + CO2 + Acyl-carrier protein (R04952, EC 2.3.1.179). Catalysed by 3-oxoacyl-[acyl-carrier-protein] synthase II: SRO_1006, SRO_1123, SRO_2085, SRO_5053.
* 3-Oxohexanoyl-[acp] <=> (3R)-3-Hydroxyhexanoyl-[acyl-carrier protein]. (3R)-3-Hydroxyhexanoyl-[acyl-carrier protein] + NADP+ <=> 3-Oxohexanoyl-[acp] + NADPH + H+ (R04953, EC 1.1.1.100). Catalysed by 3-oxoacyl-[acyl-carrier protein] reductase: SRO_0273, SRO_0557, SRO_1807, SRO_3813, SRO_5447, SRO_5633, SRO_5653, SRO_6142.
* Hexanoyl-[acp] + Malonyl-[acyl-carrier protein] <=> 3-Oxooctanoyl-[acp]. Hexanoyl-[acp] + Malonyl-[acyl-carrier protein] <=> 3-Oxooctanoyl-[acp] + CO2 + Acyl-carrier protein (R04957, EC 2.3.1.179). Catalysed by 3-oxoacyl-[acyl-carrier-protein] synthase II: SRO_1006, SRO_1123, SRO_2085, SRO_5053.
* 3-Oxooctanoyl-[acp] <=> (3R)-3-Hydroxyoctanoyl-[acyl-carrier protein]. (3R)-3-Hydroxyoctanoyl-[acyl-carrier protein] + NADP+ <=> 3-Oxooctanoyl-[acp] + NADPH + H+ (R04536, EC 1.1.1.100). Catalysed by 3-oxoacyl-[acyl-carrier protein] reductase: SRO_0273, SRO_0557, SRO_1807, SRO_3813, SRO_5447, SRO_5633, SRO_5653, SRO_6142.
* Octanoyl-[acp] + Malonyl-[acyl-carrier protein] <=> 3-Oxodecanoyl-[acp]. Octanoyl-[acp] + Malonyl-[acyl-carrier protein] <=> 3-Oxodecanoyl-[acp] + CO2 + Acyl-carrier protein (R04960, EC 2.3.1.179). Catalysed by 3-oxoacyl-[acyl-carrier-protein] synthase II: SRO_1006, SRO_1123, SRO_2085, SRO_5053.
* 3-Oxodecanoyl-[acp] <=> (3R)-3-Hydroxydecanoyl-[acyl-carrier protein]. (3R)-3-Hydroxydecanoyl-[acyl-carrier protein] + NADP+ <=> 3-Oxodecanoyl-[acp] + NADPH (R04534, EC 1.1.1.100). Catalysed by 3-oxoacyl-[acyl-carrier protein] reductase: SRO_0273, SRO_0557, SRO_1807, SRO_3813, SRO_5447, SRO_5633, SRO_5653, SRO_6142.
* Decanoyl-[acp] + Malonyl-[acyl-carrier protein] <=> 3-Oxododecanoyl-[acp]. Decanoyl-[acp] + Malonyl-[acyl-carrier protein] <=> 3-Oxododecanoyl-[acp] + CO2 + Acyl-carrier protein (R04963, EC 2.3.1.179). Catalysed by 3-oxoacyl-[acyl-carrier-protein] synthase II: SRO_1006, SRO_1123, SRO_2085, SRO_5053.
* 3-Oxododecanoyl-[acp] <=> (3R)-3-Hydroxydodecanoyl-[acyl-carrier protein]. (3R)-3-Hydroxydodecanoyl-[acyl-carrier protein] + NADP+ <=> 3-Oxododecanoyl-[acp] + NADPH + H+ (R04964, EC 1.1.1.100). Catalysed by 3-oxoacyl-[acyl-carrier protein] reductase: SRO_0273, SRO_0557, SRO_1807, SRO_3813, SRO_5447, SRO_5633, SRO_5653, SRO_6142.
* Dodecanoyl-[acyl-carrier protein] + Malonyl-[acyl-carrier protein] <=> 3-Oxotetradecanoyl-[acp]. Dodecanoyl-[acyl-carrier protein] + Malonyl-[acyl-carrier protein] <=> 3-Oxotetradecanoyl-[acp] + CO2 + Acyl-carrier protein (R04726, EC 2.3.1.179). Catalysed by 3-oxoacyl-[acyl-carrier-protein] synthase II: SRO_1006, SRO_1123, SRO_2085, SRO_5053.
* 3-Oxotetradecanoyl-[acp] <=> (3R)-3-Hydroxytetradecanoyl-[acyl-carrier protein]. (3R)-3-Hydroxytetradecanoyl-[acyl-carrier protein] + NADP+ <=> 3-Oxotetradecanoyl-[acp] + NADPH + H+ (R04566, EC 1.1.1.100). Catalysed by 3-oxoacyl-[acyl-carrier protein] reductase: SRO_0273, SRO_0557, SRO_1807, SRO_3813, SRO_5447, SRO_5633, SRO_5653, SRO_6142.
* Tetradecanoyl-[acp] + Malonyl-[acyl-carrier protein] <=> 3-Oxohexadecanoyl-[acp]. Tetradecanoyl-[acp] + Malonyl-[acyl-carrier protein] <=> 3-Oxohexadecanoyl-[acp] + CO2 + Acyl-carrier protein (R04968, EC 2.3.1.179). Catalysed by 3-oxoacyl-[acyl-carrier-protein] synthase II: SRO_1006, SRO_1123, SRO_2085, SRO_5053.
* 3-Oxohexadecanoyl-[acp] <=> (3R)-3-Hydroxypalmitoyl-[acyl-carrier protein]. (3R)-3-Hydroxypalmitoyl-[acyl-carrier protein] + NADP+ <=> 3-Oxohexadecanoyl-[acp] + NADPH + H+ (R04543, EC 1.1.1.100). Catalysed by 3-oxoacyl-[acyl-carrier protein] reductase: SRO_0273, SRO_0557, SRO_1807, SRO_3813, SRO_5447, SRO_5633, SRO_5653, SRO_6142.
* (25R)-3alpha,7alpha,12alpha-Trihydroxy-5beta-cholestan-26-oyl-CoA <=> (25S)-3alpha,7alpha,12alpha-Trihydroxy-5beta-cholestan-26-oyl-CoA (R08734, EC 5.1.99.4). Catalysed by alpha-methylacyl-CoA racemase: SRO_1233.
* (25R)-3alpha,7alpha-Dihydroxy-5beta-cholestanoyl-CoA <=> (25S)-3alpha,7alpha-Dihydroxy-5beta-cholestanoyl-CoA (R08739, EC 5.1.99.4). Catalysed by alpha-methylacyl-CoA racemase: SRO_1233.
* 3-Oxopropanoate <=> 3-Hydroxypropanoate. 3-Hydroxypropanoate + NADP+ <=> 3-Oxopropanoate + NADPH + H+ (R09289, EC 1.1.1.-). Catalysed by 3-hydroxypropanoate dehydrogenase: SRO_2738.
* 3-Hydroxypropionyl-CoA <=> Propenoyl-CoA. 3-Hydroxypropionyl-CoA <=> Propenoyl-CoA + H2O (R03045, EC 4.2.1.17). Catalysed by enoyl-CoA hydratase: SRO_2377; 3-hydroxyacyl-CoA dehydrogenase / enoyl-CoA hydratase / 3-hydroxybutyryl-CoA epimerase: SRO_1231.
* (3S)-Citramalyl-CoA <=> Acetyl-CoA + Pyruvate (R00237, EC 4.1.3.25). Catalysed by (S)-citramalyl-CoA lyase: SRO_1324.
* Long-chain trans-2-enoyl-[acyl-carrier protein] => Long-chain acyl-[acyl-carrier protein]. Long-chain acyl-[acyl-carrier protein] + NAD+ <=> Long-chain trans-2-enoyl-[acyl-carrier protein] + NADH + H+ (R13261, EC 1.3.1.118). Catalysed by meromycolic acid enoyl-[acyl-carrier protein] reductase: SRO_1844, SRO_5654.
* Very-long-chain trans-2-enoyl-[acyl-carrier protein] => Very-long-chain acyl-[acyl-carrier protein]. Very-long-chain acyl-[acyl-carrier protein] + NAD+ <=> Very-long-chain trans-2-enoyl-[acyl-carrier protein] + NADH + H+ (R13265, EC 1.3.1.118). Catalysed by meromycolic acid enoyl-[acyl-carrier protein] reductase: SRO_1844, SRO_5654.
* Ultra-long-chain mono-unsaturated trans-2-enoyl-[acyl-carrier protein] <=> Ultra-long-chain mono-unsaturated acyl-[acyl-carrier protein]. Ultra-long-chain mono-unsaturated acyl-[acyl-carrier protein] + NAD+ <=> Ultra-long-chain mono-unsaturated trans-2-enoyl-[acyl-carrier protein] + NADH + H+ (R13269, EC 1.3.1.118). Catalysed by meromycolic acid enoyl-[acyl-carrier protein] reductase: SRO_1844, SRO_5654.
* Ultra-long-chain di-unsaturated trans-2-enoyl-[acyl-carrier protein] <=> Ultra-long-chain di-unsaturated acyl-[acyl-carrier protein]. Ultra-long-chain di-unsaturated acyl-[acyl-carrier protein] + NAD+ <=> Ultra-long-chain di-unsaturated trans-2-enoyl-[acyl-carrier protein] + NADH + H+ (R13273, EC 1.3.1.118). Catalysed by meromycolic acid enoyl-[acyl-carrier protein] reductase: SRO_1844, SRO_5654.
* Succinate semialdehyde <=> 4-Hydroxybutanoic acid. 4-Hydroxybutanoic acid + NADP+ <=> Succinate semialdehyde + H+ + NADPH (R09281, EC 1.1.1.-). Catalysed by succinate semialdehyde reductase (NADPH): SRO_1586.
* 2-Hydroxymuconate <=> gamma-Oxalocrotonate (R03966, EC 5.3.2.6). Catalysed by 4-oxalocrotonate tautomerase: SRO_1686.
* 4-Hydroxy-2-oxopentanoate <=> Pyruvate + Acetaldehyde. Acetaldehyde + Pyruvate <=> 4-Hydroxy-2-oxopentanoate (R00750, EC 4.1.3.39). Catalysed by 4-hydroxy 2-oxovalerate aldolase: SRO_1326, SRO_1679.
* Acetaldehyde <=> Acetyl-CoA. Acetaldehyde + CoA + NAD+ <=> Acetyl-CoA + NADH + H+ (R00228, EC 1.2.1.10). Catalysed by acetaldehyde dehydrogenase: SRO_1325.
* 2-Hydroxy-5-methyl-cis,cis-muconate <=> 2-Oxo-5-methyl-cis-muconate (R05389, EC 5.3.2.6). Catalysed by 4-oxalocrotonate tautomerase: SRO_1686.
* OPC8-CoA <=> trans-2-Enoyl-OPC8-CoA. OPC8-CoA + FAD <=> trans-2-Enoyl-OPC8-CoA + FADH2 (R07888, EC 1.3.3.6). Catalysed by acyl-CoA oxidase: SRO_2080, SRO_7361.
* 3-Oxo-OPC8-CoA <=> OPC6-CoA. OPC6-CoA + Acetyl-CoA <=> CoA + 3-Oxo-OPC8-CoA (R07891, EC 2.3.1.16). Catalysed by acetyl-CoA acyltransferase: SRO_5109, SRO_5449, SRO_1775, SRO_5138, SRO_6157.
* OPC6-CoA <=> trans-2-Enoyl-OPC6-CoA. OPC6-CoA + FAD <=> trans-2-Enoyl-OPC6-CoA + FADH2 (R07892, EC 1.3.3.6). Catalysed by acyl-CoA oxidase: SRO_2080, SRO_7361.
* 3-Oxo-OPC6-CoA <=> OPC4-CoA. OPC4-CoA + Acetyl-CoA <=> CoA + 3-Oxo-OPC6-CoA (R07895, EC 2.3.1.16). Catalysed by acetyl-CoA acyltransferase: SRO_5109, SRO_5449, SRO_1775, SRO_5138, SRO_6157.
* OPC4-CoA <=> trans-2-Enoyl-OPC4-CoA. OPC4-CoA + FAD <=> trans-2-Enoyl-OPC4-CoA + FADH2 (R07896, EC 1.3.3.6). Catalysed by acyl-CoA oxidase: SRO_2080, SRO_7361.
* 3-Oxo-OPC4-CoA <=> (+)-7-Isojasmonic acid CoA. (+)-7-Isojasmonic acid CoA + Acetyl-CoA <=> CoA + 3-Oxo-OPC4-CoA (R07899, EC 2.3.1.16). Catalysed by acetyl-CoA acyltransferase: SRO_5109, SRO_5449, SRO_1775, SRO_5138, SRO_6157.
* Crotonoyl-CoA <=> (2S)-Ethylmalonyl-CoA. (2S)-Ethylmalonyl-CoA + NADP+ <=> Crotonoyl-CoA + CO2 + NADPH + H+ (R09291, EC 1.3.1.85). Catalysed by crotonyl-CoA carboxylase/reductase: SRO_7228.
* (2S)-Ethylmalonyl-CoA <=> (2R)-Ethylmalonyl-CoA (R09979, EC 5.1.99.1). Catalysed by methylmalonyl-CoA/ethylmalonyl-CoA epimerase: SRO_2439.
* (2R)-Ethylmalonyl-CoA <=> (2S)-Methylsuccinyl-CoA (R09292, EC 5.4.99.63). Catalysed by ethylmalonyl-CoA mutase: SRO_1426.
* D-Erythrose 4-phosphate + Glycerone phosphate <=> Sedoheptulose 1,7-bisphosphate. Sedoheptulose 1,7-bisphosphate <=> Glycerone phosphate + D-Erythrose 4-phosphate (R01829, EC 4.1.2.13). Catalysed by fructose-bisphosphate aldolase, class II: SRO_3477, SRO_6501.
* trans-Anhydromevalonate 5-phosphate <=> Isopentenyl phosphate. trans-Anhydromevalonate 5-phosphate <=> Isopentenyl phosphate + CO2 (R12895, EC 4.1.1.126). Catalysed by flavin prenyltransferase: SRO_0239, SRO_3182.
* Chorismate <=> 2-Amino-2-deoxyisochorismate. 2-Amino-2-deoxyisochorismate + L-Glutamate <=> Chorismate + L-Glutamine (R08956, EC 2.6.1.86). Catalysed by 2-amino-4-deoxychorismate synthase: SRO_5342.
* Dolichyl phosphate D-mannose + [Protein]-L-serine <=> (Man)1 (Ser/Thr)1. Dolichyl phosphate D-mannose + [Protein]-L-serine <=> Dolichyl phosphate + G13027 (R07620, EC 2.4.1.109). Catalysed by dolichyl-phosphate-mannose-protein mannosyltransferase: SRO_4324.
* D-Glycerate <=> 2-Phospho-D-glycerate. D-Glycerate + ATP <=> 2-Phospho-D-glycerate + ADP (R08572, EC 2.7.1.165). Catalysed by glycerate 2-kinase: SRO_1433.
* Pretetramid <=> 6-Methylpretetramide. S-Adenosyl-L-methionine + Pretetramid <=> S-Adenosyl-L-homocysteine + 6-Methylpretetramide (R09189, EC 2.1.1.-). Catalysed by C-methyltransferase: SRO_4045.
* 2-Phosphoglycolate <=> Glycolate. 2-Phosphoglycolate + H2O <=> Glycolate + Orthophosphate (R01334, EC 3.1.3.18). Catalysed by phosphoglycolate phosphatase: SRO_4097.
* Glycolate + Oxygen <=> Glyoxylate + Hydrogen peroxide (R00475, EC 1.1.3.15). Catalysed by glycolate dehydrogenase FAD-linked subunit: SRO_4557.
* Malonyl-[acp] methyl ester <=> 3-Ketoglutaryl-[acp] methyl ester. Malonyl-[acp] methyl ester + Malonyl-[acyl-carrier protein] <=> 3-Ketoglutaryl-[acp] methyl ester + CO2 + Acyl-carrier protein (R10115, EC 2.3.1.179). Catalysed by 3-oxoacyl-[acyl-carrier-protein] synthase II: SRO_1006, SRO_1123, SRO_2085, SRO_5053.
* 3-Ketoglutaryl-[acp] methyl ester <=> 3-Hydroxyglutaryl-[acp] methyl ester. 3-Ketoglutaryl-[acp] methyl ester + NADPH + H+ <=> 3-Hydroxyglutaryl-[acp] methyl ester + NADP+ (R10116, EC 1.1.1.100). Catalysed by 3-oxoacyl-[acyl-carrier protein] reductase: SRO_0273, SRO_0557, SRO_1807, SRO_3813, SRO_5447, SRO_5633, SRO_5653, SRO_6142.
* Glutaryl-[acp] methyl ester <=> 3-Ketopimeloyl-[acp] methyl ester. Glutaryl-[acp] methyl ester + Malonyl-[acyl-carrier protein] <=> 3-Ketopimeloyl-[acp] methyl ester + CO2 + Acyl-carrier protein (R10119, EC 2.3.1.179). Catalysed by 3-oxoacyl-[acyl-carrier-protein] synthase II: SRO_1006, SRO_1123, SRO_2085, SRO_5053.
* 3-Ketopimeloyl-[acp] methyl ester <=> 3-Hydroxypimeloyl-[acp] methyl ester. 3-Ketopimeloyl-[acp] methyl ester + NADPH + H+ <=> 3-Hydroxypimeloyl-[acp] methyl ester + NADP+ (R10120, EC 1.1.1.100). Catalysed by 3-oxoacyl-[acyl-carrier protein] reductase: SRO_0273, SRO_0557, SRO_1807, SRO_3813, SRO_5447, SRO_5633, SRO_5653, SRO_6142.
* alpha-D-Sedoheptulopyranose 7-phosphate <=> 2-epi-5-epi-Valiolone. alpha-D-Sedoheptulopyranose 7-phosphate <=> 2-epi-5-epi-Valiolone + Orthophosphate (R10937, EC 4.2.3.152). Catalysed by 2-epi-5-epi-valiolone synthase: SRO_6646.
* 1-epi-Valienol 7-phosphate <=> 1,7-Diphospho-1-epi-valienol (R11245). Catalysed by 1-epi-valienol-7-phosphate kinase: SRO_6640.
* 1,7-Diphospho-1-epi-valienol <=> NDP-1-epi-valienol 7-phosphate. 1,7-Diphospho-1-epi-valienol + Nucleoside triphosphate <=> NDP-1-epi-valienol 7-phosphate + Diphosphate (R11246, EC 2.7.7.91). Catalysed by valienol-1-phosphate guanylyltransferase: SRO_6638.
* dTDP-4-amino-4,6-dideoxy-D-glucose + NDP-1-epi-valienol 7-phosphate <=> dTDP-acarviose-7-phosphate. NDP-1-epi-valienol 7-phosphate + dTDP-4-amino-4,6-dideoxy-D-glucose <=> dTDP-acarviose-7-phosphate (R11247, EC 2.4.-.-). Catalysed by glycosyltransferase AcbS: SRO_6639.
* L-Prolyl-[pcp] <=> Pyrrole-2-carbonyl-[pcp]. L-Prolyl-[pcp] + 2 Electron-transferring flavoprotein <=> Pyrrole-2-carbonyl-[pcp] + 2 Reduced electron-transferring flavoprotein (R06747, EC 1.3.8.14). Catalysed by L-prolyl-PCP dehydrogenase: SRO_6332.
* D-Ribulose 1-phosphate <=> Glycerone phosphate. D-Ribulose 1-phosphate <=> Glycerone phosphate + Glycolaldehyde (R12696, EC 4.1.2.17). Catalysed by L-fuculose-phosphate aldolase: SRO_5620.
* 1,4-Dihydroxy-2-naphthoate + all-trans-Polyprenyl diphosphate <=> Demethylmenaquinol. all-trans-Polyprenyl diphosphate + 1,4-Dihydroxy-2-naphthoate <=> Demethylmenaquinol + Diphosphate + CO2 (R10757, EC 2.5.1.74). Catalysed by 1,4-dihydroxy-2-naphthoate polyprenyltransferase: SRO_0483, SRO_0830.
* Demethylmenaquinol <=> Menaquinol. Demethylmenaquinol + S-Adenosyl-L-methionine <=> Menaquinol + S-Adenosyl-L-homocysteine (R09736, EC 2.1.1.163). Catalysed by demethylmenaquinone methyltransferase / 2-methoxy-6-polyprenyl-1,4-benzoquinol methylase: SRO_3154.
* 4-Hydroxybenzoate + all-trans-Polyprenyl diphosphate <=> 4-Hydroxy-3-polyprenylbenzoate. all-trans-Polyprenyl diphosphate + 4-Hydroxybenzoate <=> 4-Hydroxy-3-polyprenylbenzoate + Diphosphate (R05000, EC 2.5.1.39). Catalysed by 4-hydroxybenzoate polyprenyltransferase: SRO_3183.
* 4-Hydroxy-3-polyprenylbenzoate <=> 2-Polyprenylphenol. 2-Polyprenylphenol + CO2 <=> 4-Hydroxy-3-polyprenylbenzoate (R04985, EC 4.1.1.98). Catalysed by 4-hydroxy-3-polyprenylbenzoate decarboxylase: SRO_3184; flavin prenyltransferase: SRO_0239, SRO_3182.
* 2-Methoxy-6-all-trans-polyprenyl-1,4-benzoquinol <=> 5-Methoxy-2-methyl-3-(all-trans-polyprenyl)benzene-1,4-diol. S-Adenosyl-L-methionine + 2-Methoxy-6-all-trans-polyprenyl-1,4-benzoquinol <=> S-Adenosyl-L-homocysteine + 5-Methoxy-2-methyl-3-(all-trans-polyprenyl)benzene-1,4-diol (R09737, EC 2.1.1.201). Catalysed by demethylmenaquinone methyltransferase / 2-methoxy-6-polyprenyl-1,4-benzoquinol methylase: SRO_3154.
* UDP-glucose <=> UDP-glucuronate. UDP-glucose + H2O + 2 NAD+ <=> UDP-glucuronate + 2 NADH + 2 H+ (R00286, EC 1.1.1.22). Catalysed by UDPglucose 6-dehydrogenase: SRO_4438.
* D-Xylulose <=> D-Xylulose 5-phosphate. ATP + D-Xylulose <=> ADP + D-Xylulose 5-phosphate (R01639, EC 2.7.1.17). Catalysed by xylulokinase: SRO_5007, SRO_6396.
* trans-Cinnamate <=> cis-3-(3-Carboxyethenyl)-3,5-cyclohexadiene-1,2-diol. trans-Cinnamate + Oxygen + NADH + H+ <=> cis-3-(3-Carboxyethenyl)-3,5-cyclohexadiene-1,2-diol + NAD+ (R06783, EC 1.14.12.19). Catalysed by 3-phenylpropionate/trans-cinnamate dioxygenase ferredoxin reductase component: SRO_1030, SRO_5002, SRO_5353; 3-phenylpropionate/trans-cinnamate dioxygenase ferredoxin component: SRO_5557.
* trans-3-Hydroxycinnamate <=> trans-2,3-Dihydroxycinnamate. trans-3-Hydroxycinnamate + Oxygen + NADH + H+ <=> trans-2,3-Dihydroxycinnamate + H2O + NAD+ (R06787, EC 1.14.13.127). Catalysed by 3-(3-hydroxy-phenyl)propionate hydroxylase: SRO_2069.
* 4-Methylbenzyl alcohol <=> p-Tolualdehyde. 4-Methylbenzyl alcohol + NAD+ <=> p-Tolualdehyde + NADH + H+ (R05282, EC 1.1.1.90). Catalysed by aryl-alcohol dehydrogenase: SRO_7135.
* 2-Methylbenzyl alcohol <=> 2-Methylbenzaldehyde. 2-Methylbenzyl alcohol + NAD+ <=> 2-Methylbenzaldehyde + NADH + H+ (R05348, EC 1.1.1.90). Catalysed by aryl-alcohol dehydrogenase: SRO_7135.
* 3-Methylbenzyl alcohol <=> 3-Methylbenzaldehyde. 3-Methylbenzyl alcohol + NAD+ <=> 3-Methylbenzaldehyde + NADH + H+ (R05347, EC 1.1.1.90). Catalysed by aryl-alcohol dehydrogenase: SRO_7135.
* 3,4-Dihydroxy-L-phenylalanine <=> 4,5-seco-Dopa. 3,4-Dihydroxy-L-phenylalanine + Oxygen <=> 4,5-seco-Dopa (R08836, EC 1.13.11.-). Catalysed by 4,5-DOPA dioxygenase extradiol: SRO_4274.
* Oxaloacetate <=> L-Aspartate. L-Aspartate + 2-Oxoglutarate <=> Oxaloacetate + L-Glutamate (R00355, EC 2.6.1.1). Catalysed by aspartate aminotransferase: SRO_2491, SRO_3078.
* Pyruvate <=> L-Alanine. L-Alanine + 2-Oxoglutarate <=> Pyruvate + L-Glutamate (R00258, EC 2.6.1.2). Catalysed by alanine-synthesizing transaminase: SRO_0168, SRO_1582, SRO_2791.
* (6Z,9Z,12Z,15Z,18Z,21Z)-Tetracosahexaenoyl-CoA => (2E,6Z,9Z,12Z,15Z,18Z,21Z)-Tetracosaheptaenoyl-CoA. (6Z,9Z,12Z,15Z,18Z,21Z)-Tetracosahexaenoyl-CoA + Oxygen <=> (2E,6Z,9Z,12Z,15Z,18Z,21Z)-Tetracosaheptaenoyl-CoA + Hydrogen peroxide (R07934, EC 1.3.3.6). Catalysed by acyl-CoA oxidase: SRO_2080, SRO_7361.
* (6Z,9Z,12Z,15Z,18Z)-Tetracosapentaenoyl-CoA => (2E,6Z,9Z,12Z,15Z,18Z)-Tetracosahexaenoyl-CoA. (6Z,9Z,12Z,15Z,18Z)-Tetracosapentaenoyl-CoA + Oxygen <=> (2E,6Z,9Z,12Z,15Z,18Z)-Tetracosahexaenoyl-CoA + Hydrogen peroxide (R07950, EC 1.3.3.6). Catalysed by acyl-CoA oxidase: SRO_2080, SRO_7361.
* Anthraniloyl-CoA <=> 2-Methylquinolin-4-ol. Anthraniloyl-CoA + 2 Malonyl-CoA <=> 2-Methylquinolin-4-ol + 3 CO2 + 3 CoA (R12049, EC 2.3.1.-). Catalysed by acyl carrier protein: SRO_5054.
* 5-epi-Valiolone <=> Valienone. 5-epi-Valiolone <=> Valienone + H2O (R11233, EC 4.2.1.-). Catalysed by 5-epi-valiolone dehydratase: SRO_6636.
* Indoleglycerol phosphate <=> Indole. Indoleglycerol phosphate <=> Indole + D-Glyceraldehyde 3-phosphate (R02340, EC 4.2.1.20). Catalysed by tryptophan synthase alpha chain: SRO_5430; tryptophan synthase beta chain: SRO_5429; tryptophan synthase beta chain: SRO_6330.
* Acetate <=> Acetyl-CoA. ATP + Acetate + CoA <=> AMP + Diphosphate + Acetyl-CoA (R00235, EC 6.2.1.1). Catalysed by acetyl-CoA synthetase: SRO_1104, SRO_1639, SRO_3406.
* 5,10-Methylenetetrahydrofolate <=> 5-Methyltetrahydrofolate. 5-Methyltetrahydrofolate + NAD+ <=> 5,10-Methylenetetrahydrofolate + NADH + H+ (R07168, EC 1.5.1.54). Catalysed by methylenetetrahydrofolate reductase (NADH): SRO_1438, SRO_5356.
* 2-Oxo-3-hydroxy-4-phosphobutanoate <=> O-Phospho-4-hydroxy-L-threonine. O-Phospho-4-hydroxy-L-threonine + 2-Oxoglutarate <=> 2-Oxo-3-hydroxy-4-phosphobutanoate + L-Glutamate (R05085, EC 2.6.1.52). Catalysed by phosphoserine aminotransferase: SRO_4125.
* Pyridoxine phosphate <=> Pyridoxal phosphate. Pyridoxine phosphate + Oxygen <=> Hydrogen peroxide + Pyridoxal phosphate (R00278, EC 1.4.3.5). Catalysed by pyridoxamine 5'-phosphate oxidase: SRO_4141, SRO_4184.
* L-4-Hydroxyphenylglycine + L-Arginine + L-Serine <=> Nocardicin G. 5 ATP + 3 L-4-Hydroxyphenylglycine + L-Arginine + L-Serine + H2O <=> 5 AMP + 5 Diphosphate + Nocardicin G + L-4-Hydroxyphenylglycyl-L-arginine (R10880). Catalysed by MbtH protein: SRO_0518, SRO_1337, SRO_1563, SRO_6307.
* O-Phospho-L-serine <=> N-[(2S)-2-Amino-2-carboxyethyl]-L-glutamate. O-Phospho-L-serine + L-Glutamate <=> N-[(2S)-2-Amino-2-carboxyethyl]-L-glutamate + Orthophosphate (R11705, EC 2.5.1.140). Catalysed by N-(2-amino-2-carboxyethyl)-L-glutamate synthase: SRO_6287.
* 2-[(L-Alanin-3-ylcarbamoyl)methyl]-2-hydroxybutanedioate <=> 2-[(2-Aminoethylcarbamoyl)methyl]-2-hydroxybutanedioate. 2-[(L-Alanin-3-ylcarbamoyl)methyl]-2-hydroxybutanedioate <=> 2-[(2-Aminoethylcarbamoyl)methyl]-2-hydroxybutanedioate + CO2 (R12309, EC 4.1.1.117). Catalysed by 2-[(L-alanin-3-ylcarbamoyl)methyl]-2-hydroxybutanedioate decarboxylase: SRO_0366, SRO_7379.
* 3-Phosphonopyruvate <=> Phosphonoacetaldehyde. 3-Phosphonopyruvate <=> Phosphonoacetaldehyde + CO2 (R04053, EC 4.1.1.82). Catalysed by phosphonopyruvate decarboxylase: SRO_1309.
* Thiamin monophosphate <=> Thiamine. Thiamin monophosphate + H2O <=> Thiamine + Orthophosphate (R02135, EC 3.1.3.100). Catalysed by ribosome biogenesis GTPase / thiamine phosphate phosphatase: SRO_1676, SRO_2595.
* 2-trans,6-trans-Farnesal <=> Farnesoic acid. 2-trans,6-trans-Farnesal + NAD+ + H2O <=> Farnesoic acid + NADH + H+ (R08146, EC 1.2.1.3). Catalysed by aldehyde dehydrogenase (NAD+): SRO_2848, SRO_3341, SRO_5126, SRO_5762.
* L-Threonine <=> 2-Oxobutanoate. L-Threonine <=> 2-Oxobutanoate + Ammonia (R00996, EC 4.3.1.19). Catalysed by threonine dehydratase: SRO_2807, SRO_6707.
* (Gal)1 (GlcNAc)2 (S)1 <=> (Gal)1 (GlcNAc)1 (S)1. G13074 + H2O <=> G01391 + N-Acetyl-D-glucosamine (R07809, EC 3.2.1.52). Catalysed by hexosaminidase: SRO_2896, SRO_4536, SRO_4683.
* (Gal)1 (GlcNAc)2 (S)2 <=> (Gal)1 (GlcNAc)1 (S)1. G13073 + H2O <=> G01391 + N-Acetyl-D-glucosamine 6-sulfate (R07810, EC 3.2.1.52). Catalysed by hexosaminidase: SRO_2896, SRO_4536, SRO_4683.
* S-Adenosyl-L-homocysteine <=> S-Ribosyl-L-homocysteine. S-Adenosyl-L-homocysteine + H2O <=> S-Ribosyl-L-homocysteine + Adenine (R00194, EC 3.2.2.9). Catalysed by adenosylhomocysteine nucleosidase: SRO_3204.
* L-Cystathionine <=> L-Cysteine. L-Cystathionine + H2O <=> L-Cysteine + Ammonia + 2-Oxobutanoate (R01001, EC 4.4.1.1). Catalysed by cystathionine gamma-lyase: SRO_3719.
* N-Acetyl-D-mannosamine 6-phosphate <=> N-Acetylneuraminate 9-phosphate. N-Acetylneuraminate 9-phosphate + Orthophosphate <=> N-Acetyl-D-mannosamine 6-phosphate + Phosphoenolpyruvate + H2O (R04435, EC 2.5.1.56). Catalysed by N-acetylneuraminate synthase: SRO_2876.
